Pathway: Nucleotide excision repair - Bacillus mycoides ATCC 6462
KEGG pathway bmyo03420
Organism: Bacillus mycoides ATCC 6462 (Prokaryotes > Bacteria > Bacilli > Bacillus)
Genes are placed on KEGG's reference pathway by orthology. The organism may not use every step.
Class: Genetic Information Processing > Replication and repair

Nucleotide excision repair (NER) is a mechanism to recognize and repair bulky DNA damage caused by compounds, environmental carcinogens, and exposure to UV-light. In humans hereditary defects in the NER pathway are linked to at least three diseases: xeroderma pigmentosum (XP), Cockayne syndrome (CS), and trichothiodystrophy (TTD). The repair of damaged DNA involves at least 30 polypeptides within two different sub-pathways of NER known as transcription-coupled repair (TCR-NER) and global genome repair (GGR-NER). TCR refers to the expedited repair of lesions located in the actively transcribed strand of genes by RNA polymerase II (RNAP II). In GGR-NER the first step of damage recognition involves XPC-hHR23B complex together with XPE complex (in prokaryotes, uvrAB complex). The following steps of GGR-NER and TCR-NER are similar.

Genes
  ligA (BG05_162): DNA ligase, NAD-dependent [K01972; EC 6.5.1.2]
  polA (BG05_1454): DNA polymerase I [K02335; EC 2.7.7.7]
  pcrA (BG05_163): ATP-dependent DNA helicase PcrA [K03657; EC 5.6.2.4]
  BG05_3210: hypothetical protein [K03657; EC 5.6.2.4]
  BG05_4671: hypothetical protein [K03657; EC 5.6.2.4]
  BG05_4842: phoH-like family protein [K03657; EC 5.6.2.4]
  uvrA (BG05_890): excinuclease ABC subunit A [K03701]
  uvrB (BG05_889): excinuclease ABC subunit B [K03702]
  uvrC (BG05_1524): excinuclease ABC subunit C [K03703]
  mfd (BG05_454): transcription-repair coupling factor [K03723; EC 5.6.2.4]
